A KEGG organism pathway
Organism: Stenotrophomonas sp. SBJS02 (Prokaryotes > Bacteria > other Gammaproteobacteria > Stenotrophomonas)
Projected from a reference pathway through KEGG orthologs, so not all of it need apply to this organism.

Reaction sequence 1:
Step 1: L-Valine <=> 3-Methyl-2-oxobutanoic acid. L-Valine + 2-Oxoglutarate <=> 3-Methyl-2-oxobutanoic acid + L-Glutamate (R01214, EC 2.6.1.42). Catalysed by branched-chain amino acid aminotransferase: FQS62_003840.
Step 2: 3-Methyl-2-oxobutanoic acid => 2-Dehydropantoate. 5,10-Methylenetetrahydrofolate + 3-Methyl-2-oxobutanoic acid + H2O <=> Tetrahydrofolate + 2-Dehydropantoate (R01226, EC 2.1.2.11). Catalysed by 3-methyl-2-oxobutanoate hydroxymethyltransferase: panB (FQS62_008570).
Step 3: 2-Dehydropantoate <=> (R)-Pantoate. (R)-Pantoate + NADP+ <=> 2-Dehydropantoate + NADPH + H+ (R02472, EC 1.1.1.169). Catalysed by 2-dehydropantoate 2-reductase: panE (FQS62_021370).
Step 4: New starting compound: L-Aspartate => beta-Alanine. L-Aspartate <=> beta-Alanine + CO2 (R00489, EC 4.1.1.11). Catalysed by aspartate 1-decarboxylase: FQS62_008585.
Step 5: (R)-Pantoate + beta-Alanine => Pantothenate. ATP + (R)-Pantoate + beta-Alanine <=> AMP + Diphosphate + Pantothenate (R02473, EC 6.3.2.1). Catalysed by pantoate--beta-alanine ligase: panC (FQS62_008575).

Reaction sequence 2:
Step 1: Pantothenate => D-4'-Phosphopantothenate. ATP + Pantothenate <=> ADP + D-4'-Phosphopantothenate (R03018, EC 2.7.1.33). Catalysed by type III pantothenate kinase: FQS62_001325.
Step 2: D-4'-Phosphopantothenate => (R)-4'-Phosphopantothenoyl-L-cysteine. CTP + D-4'-Phosphopantothenate + L-Cysteine <=> CMP + Diphosphate + (R)-4'-Phosphopantothenoyl-L-cysteine (R04231, EC 6.3.2.5). Catalysed by phosphopantothenoylcysteine decarboxylase / phosphopantothenate---cysteine ligase: coaBC (FQS62_001605).
Step 3: (R)-4'-Phosphopantothenoyl-L-cysteine => Pantetheine 4'-phosphate. (R)-4'-Phosphopantothenoyl-L-cysteine <=> Pantetheine 4'-phosphate + CO2 (R03269, EC 4.1.1.36). Catalysed by phosphopantothenoylcysteine decarboxylase / phosphopantothenate---cysteine ligase: coaBC.
Step 4: Pantetheine 4'-phosphate <=> Dephospho-CoA. ATP + Pantetheine 4'-phosphate <=> Diphosphate + Dephospho-CoA (R03035, EC 2.7.7.3). Catalysed by pantetheine-phosphate adenylyltransferase: coaD (FQS62_008745).
Step 5: Dephospho-CoA => CoA. ATP + Dephospho-CoA <=> ADP + CoA (R00130, EC 2.7.1.24). Catalysed by dephospho-CoA kinase: coaE (FQS62_017650).

Further reactions:
Pantetheine 4'-phosphate <=> Dephospho-CoA. Dephospho-CoA + H2O <=> Pantetheine 4'-phosphate + AMP (R03036, EC 3.6.1.9). Catalysed by nucleoside triphosphate diphosphatase: mazG (FQS62_017035).
CoA + Apo-[acyl-carrier protein] => Acyl-carrier protein + Adenosine 3',5'-bisphosphate. CoA + Apo-[acyl-carrier protein] <=> Adenosine 3',5'-bisphosphate + Acyl-carrier protein (R01625, EC 2.7.8.-). Catalysed by 4'-phosphopantetheinyl transferase: FQS62_021800.
Pyruvate => (S)-2-Acetolactate. (S)-2-Acetolactate + CO2 <=> 2 Pyruvate (R00226, EC 2.2.1.6). Catalysed by acetolactate synthase I/II/III large subunit: FQS62_010285, ilvG (FQS62_018405); acetolactate synthase II small subunit: FQS62_018410.
(S)-2-Acetolactate => (R)-2,3-Dihydroxy-3-methylbutanoate. (R)-2,3-Dihydroxy-3-methylbutanoate + NADP+ <=> (S)-2-Acetolactate + NADPH + H+ (R04439, EC 1.1.1.86). Catalysed by ketol-acid reductoisomerase: ilvC (FQS62_018400).
Pantetheine => Pantetheine 4'-phosphate. ATP + Pantetheine <=> ADP + Pantetheine 4'-phosphate (R02971, EC 2.7.1.33). Catalysed by type III pantothenate kinase: FQS62_001325.
N-((R)-Pantothenoyl)-L-cysteine => (R)-4'-Phosphopantothenoyl-L-cysteine. ATP + N-((R)-Pantothenoyl)-L-cysteine <=> ADP + (R)-4'-Phosphopantothenoyl-L-cysteine (R04391, EC 2.7.1.33). Catalysed by type III pantothenate kinase: FQS62_001325.

The pathway described above: Pantothenate and CoA biosynthesis - Stenotrophomonas sp. SBJS02
KEGG pathway stej00770
Class: Metabolism > Metabolism of cofactors and vitamins

Modules complete in this genome:
Pantothenate biosynthesis, valine/L-aspartate => pantothenate (M00119)
Coenzyme A biosynthesis, pantothenate => CoA (M00120)
